Valine, leucine and isoleucine degradation in Sinorhizobium meliloti GR4
Subsystem of Path2Models BMID000000142118, a genome-scale metabolic model of Sinorhizobium meliloti GR4. It holds 31 reactions and 36 genes.
The model assigns no subsystems; reactions are grouped by the KEGG pathway of their KEGG reaction, so a group may be only a fragment of its pathway. Arrows are two-way because the pipeline did not curate directions.

reaction | equation | compartment | EC | gene rule | PMID
MNXR341_i: Acetyl-CoA:acetyl-CoA C-acetyltransferase | CoA + acetoacetyl-CoA(4-) <=> 2 acetyl-CoA(4-) | intracellular | 2.3.1.16, 2.3.1.9 | C770_GR4Chr0530 or C770_GR4Chr0885 or C770_GR4Chr1732 or C770_GR4Chr3357 or C770_RS21795 [C770_GR4pC0585] | -
MNXR2984_i: (S)-3-hydroxy-3-methylglutaryl-CoA acetoacetate-lyase (acetyl-CoA-forming) | acetoacetate + acetyl-CoA(4-) <=> (3S)-3-hydroxy-3-methylglutaryl-CoA(5-) | intracellular | 4.1.3.4 | C770_RS30065 [C770_GR4pD0872] | -
MNXR31881_i: (S)-3-Hydroxy-3-methylglutaryl-CoA hydro-lyase (trans-3-methylglutaconyl-CoA-forming) | H2O + 3-methylglutaconyl-CoA <=> (3S)-3-hydroxy-3-methylglutaryl-CoA(5-) | intracellular | 4.2.1.18 | C770_RS30060 [C770_GR4pD0871] | -
MNXR35990_i: 3-Methylcrotonoyl-CoA:carbon-dioxide ligase (ADP-forming) | H(+) + ADP + phosphate + 3-methylglutaconyl-CoA <=> ATP + 3-methylbut-2-enoyl-CoA + bicarbonate | intracellular | 6.4.1.4 | C770_RS30070 [C770_GR4pD0873] or C770_RS30080 [C770_GR4pD0875] | -
MNXR4384_i: Propanoyl-CoA:carbon-dioxide ligase (ADP-forming) | H(+) + (S)-methylmalonyl-CoA(5-) + ADP + phosphate <=> ATP + bicarbonate + propionyl-CoA(4-) | intracellular | 6.4.1.3 | C770_RS26590 [C770_GR4pD0168] or C770_RS26595 [C770_GR4pD0169] | -
MNXR3609_i: (S)-Methylmalonate semialdehyde:NAD+ oxidoreductase (CoA-propanoylating) | CoA + NAD(+) + (S)-methylmalonate semialdehyde <=> NADH(2-) + CO(2) + propionyl-CoA(4-) | intracellular | 1.2.1.27 | C770_GR4Chr0716 | -
MNXR60447_i: R07603 | 2 H(+) + (S)-3-methyl-2-oxovalerate + Thiamine diphosphate <=> CO(2) + 2-Methyl-1-hydroxybutyl-TPP | intracellular | 1.2.4.4 | C770_GR4Chr3062 or C770_GR4Chr3063 or C770_RS25900 [C770_GR4pD0028] or C770_GR4Chr1470 or C770_GR4Chr3064 or C770_GR4Chr3065 or C770_GR4Chr3185 | -
MNXR60448_i: R07604 | H(+) + [Dihydrolipoyllysine-residue (2-methylpropanoyl)transferase] S-(2-methylbutanoyl)dihydrolipoyllysine + Thiamine diphosphate <=> 2-Methyl-1-hydroxybutyl-TPP + Enzyme N6-(lipoyl)lysine | intracellular | 1.2.4.4 | C770_GR4Chr3062 or C770_GR4Chr3063 or C770_RS25900 [C770_GR4pD0028] or C770_GR4Chr1470 or C770_GR4Chr3064 or C770_GR4Chr3065 or C770_GR4Chr3185 | -
MNXR60456_i: enzyme N6-(dihydrolipoyl)lysine:NAD+ oxidoreductase | H(+) + NADH(2-) + Enzyme N6-(lipoyl)lysine <=> dihydrolipoylprotein + NAD(+) | intracellular | 1.8.1.4 | C770_GR4Chr1470 or C770_GR4Chr3065 or C770_GR4Chr3185 or C770_GR4Chr3189 or C770_GR4Chr3190 or C770_RS25905 [C770_GR4pD0029] or C770_GR4Chr3062 or C770_GR4Chr3063 or C770_GR4Chr3064 or C770_RS25900 [C770_GR4pD0028] or C770_GR4Chr1465 or C770_GR4Chr1466 or C770_GR4Chr1467 | -
MNXR59455_i: (S)-2-methylbutanoyl-CoA:enzyme N6-(dihydrolipoyl)lysine S-(2-methylbutanoyl)transferase | dihydrolipoylprotein + 2-methylbutanoyl-CoA <=> CoA + [Dihydrolipoyllysine-residue (2-methylpropanoyl)transferase] S-(2-methylbutanoyl)dihydrolipoyllysine | intracellular | 2.3.1.168 | C770_GR4Chr3064 or C770_GR4Chr1470 or C770_GR4Chr3062 or C770_GR4Chr3063 or C770_GR4Chr3065 or C770_GR4Chr3185 or C770_RS25900 [C770_GR4pD0028] | -
MNXR15106_i: 2-methylpropanoyl-CoA:enzyme N6-(dihydrolipoyl)lysine S-(2-methylpropanoyl)transferase | dihydrolipoylprotein + isobutyryl-CoA <=> CoA + [Dihydrolipoyllysine-residue (2-methylpropanoyl)transferase] S-(2-methylpropanoyl)dihydrolipoyllysine | intracellular | 2.3.1.168 | C770_GR4Chr3064 | -
MNXR60444_i: R07600 | H(+) + [Dihydrolipoyllysine-residue (2-methylpropanoyl)transferase] S-(2-methylpropanoyl)dihydrolipoyllysine + Thiamine diphosphate <=> 2-Methyl-1-hydroxypropyl-TPP + Enzyme N6-(lipoyl)lysine | intracellular | 1.2.4.4 | C770_GR4Chr3062 or C770_GR4Chr3063 or C770_RS25900 [C770_GR4pD0028] | -
MNXR60443_i: R07599 | 2 H(+) + 3-methyl-2-oxobutanoate + Thiamine diphosphate <=> CO(2) + 2-Methyl-1-hydroxypropyl-TPP | intracellular | 1.2.4.4 | C770_GR4Chr3062 or C770_GR4Chr3063 or C770_RS25900 [C770_GR4pD0028] | -
MNXR60445_i: R07601 | 2 H(+) + 4-methyl-2-oxopentanoate + Thiamine diphosphate <=> CO(2) + 3-Methyl-1-hydroxybutyl-TPP | intracellular | 1.2.4.4 | C770_GR4Chr3062 or C770_GR4Chr3063 or C770_RS25900 [C770_GR4pD0028] | -
MNXR60446_i: R07602 | H(+) + [Dihydrolipoyllysine-residue (2-methylpropanoyl)transferase] S-(3-methylbutanoyl)dihydrolipoyllysine + Thiamine diphosphate <=> 3-Methyl-1-hydroxybutyl-TPP + Enzyme N6-(lipoyl)lysine | intracellular | 1.2.4.4 | C770_GR4Chr3062 or C770_GR4Chr3063 or C770_RS25900 [C770_GR4pD0028] | -
MNXR15557_i: 3-methylbutanoyl-CoA:enzyme N6-(dihydrolipoyl)lysine S-(3-methylbutanoyl)transferase | dihydrolipoylprotein + isovaleryl-CoA <=> CoA + [Dihydrolipoyllysine-residue (2-methylpropanoyl)transferase] S-(3-methylbutanoyl)dihydrolipoyllysine | intracellular | 2.3.1.168 | C770_GR4Chr3064 | -
MNXR2960_i: 3-Hydroxy-2-methylpropanoate:NAD+ oxidoreductase | 3-hydroxy-2-isobutyrate + NAD(+) <=> H(+) + NADH(2-) + (S)-methylmalonate semialdehyde | intracellular | 1.1.1.31, 1.1.1.35 | C770_GR4Chr0529 | -
MNXR6030_i: L-Alanine:3-oxopropanoate aminotransferase | L-alanine zwitterion + (S)-methylmalonate semialdehyde <=> (S)-3-aminoisobutyric acid zwitterion + pyruvate | intracellular | 2.6.1.18 | C770_GR4Chr2507 or C770_GR4Chr3385 | -
MNXR2909_i: (2S,3S)-3-hydroxy-2-methylbutanoyl-CoA:NAD+ oxidoreductase | H(+) + NADH(2-) + 2-methylacetoacetyl-CoA(4-) <=> (2S,3S)-3-hydroxy-2-methylbutanoyl-CoA(4-) + NAD(+) | intracellular | 1.1.1.178, 1.1.1.35 | C770_GR4Chr0529 | -
MNXR1873_i: (2S,3S)-3-Hydroxy-2-methylbutanoyl-CoA hydro-liase | H2O + 2-methylbut-2-enoyl-CoA <=> (2S,3S)-3-hydroxy-2-methylbutanoyl-CoA(4-) | intracellular | 4.2.1.17 | C770_GR4Chr0375 or C770_GR4Chr0529 or C770_RS26610 [C770_GR4pD0172] | -
MNXR5732_i: L-leucine:NAD+ oxidoreductase (deaminating) | H(+) + NADH(2-) + NH4(+) + 4-methyl-2-oxopentanoate <=> L-leucine zwitterion + H2O + NAD(+) | intracellular | 1.4.1.9 | C770_GR4Chr0228 or C770_GR4Chr0974 | -
MNXR31792_i: L-Leucine:2-oxoglutarate aminotransferase | 4-methyl-2-oxopentanoate + L-glutamate <=> L-leucine zwitterion + 2-oxoglutarate | intracellular | 2.6.1.42, 2.6.1.6, 2.6.1.67 | C770_GR4Chr0228 or C770_GR4Chr0974 | -
MNXR32586_i: L-Valine:2-oxoglutarate aminotransferase | 3-methyl-2-oxobutanoate + L-glutamate <=> L-valine zwitterion + 2-oxoglutarate | intracellular | 2.6.1.42, 2.6.1.6 | C770_GR4Chr0228 or C770_GR4Chr0974 | -
MNXR31743_i: L-Isoleucine:2-oxoglutarate aminotransferase | 2-oxoglutarate + L-isoleucine zwitterion <=> (S)-3-methyl-2-oxovalerate + L-glutamate | intracellular | 2.6.1.42, 2.6.1.67 | C770_GR4Chr0228 or C770_GR4Chr0974 | -
MNXR5949_i: L-Isoleucine:oxygen oxidoreductase (deaminating) | H2O + L-isoleucine zwitterion + dioxygen <=> NH4(+) + hydrogen peroxide + (S)-3-methyl-2-oxovalerate | intracellular | 1.4.3.2 | C770_GR4Chr0228 or C770_GR4Chr0974 | -
MNXR14818_i: L-Valine:NAD+ oxidoreductase(deaminating) | H(+) + NADH(2-) + NH4(+) + 3-methyl-2-oxobutanoate <=> L-valine zwitterion + H2O + NAD(+) | intracellular | 1.4.1.23, 1.4.1.9 | C770_GR4Chr0228 or C770_GR4Chr0974 | -
MNXR5605_i: 3-Hydroxyisopentyl-CoA hydro-lyase | H2O + 3-methylbut-2-enoyl-CoA <=> 3-hydroxyisovaleryl-CoA | intracellular | 4.2.1.17 | C770_GR4Chr0375 or C770_GR4Chr0529 or C770_RS26610 [C770_GR4pD0172] | -
MNXR54968_i: 3-methylbutanoyl-CoA:(acceptor) 2,3-oxidoreductase | H(+) + isovaleryl-CoA + FAD <=> H(+) + FADH2 + 3-methylbut-2-enoyl-CoA | intracellular | 1.3.8.4, 1.3.8.7, 1.3.99.10, 1.3.99.3 | C770_RS30085 [C770_GR4pD0876] | -
MNXR3604_i: (R)-Methylmalonyl-CoA CoA-carbonylmutase | succinyl-CoA(5-) <=> (R)-methylmalonyl-CoA(5-) | intracellular | 5.4.99.2 | C770_RS26585 [C770_GR4pD0167] | -
MNXR3601_i: Methylmalonyl-CoA epimerase | (R)-methylmalonyl-CoA(5-) <=> (S)-methylmalonyl-CoA(5-) | intracellular | 5.1.99.1 | C770_GR4Chr1298 or C770_GR4Chr2361 | -
MNXR32870_i: (S)-3-Hydroxyisobutyryl-CoA hydro-lyase | H2O + methacrylyl-CoA <=> (S)-3-hydroxyisobutyryl-CoA | intracellular | 4.2.1.17 | C770_GR4Chr0375 or C770_GR4Chr0529 or C770_RS26610 [C770_GR4pD0172] | -